Heme degradation in Homo sapiens
Subsystem of Recon2.v04 (opencobra/cobratoolbox), a genome-scale metabolic model of Homo sapiens. It holds 3 reactions and 5 genes.

1. Heme oxygenase 1, EC 1.14.99.3
   3 O2 + 5 proton + 3 Nicotinamide adenine dinucleotide phosphate - reduced + Protoheme → 3 Water + 3 Nicotinamide adenine dinucleotide phosphate + biliverdin(2-) + carbon monoxide + Fe2+  (cytosol)
   Genes: (HMOX1) or (HMOX2)
   Evidence: PMID 16356137
   Note: TDV (4/28/2004) There are conflicting data on how many moles of NADPH consumed per mole of Biliverdine (Tenhunen 1969, Ryter, 2000). Heme oxygenase is a well known enzyme

2. Nad(p)h biliverdin reductase, EC 1.3.1.24
   proton + Nicotinamide adenine dinucleotide phosphate - reduced + biliverdin(2-) → Nicotinamide adenine dinucleotide phosphate + bilirubin(2-)  (cytosol)
   Genes: (BLVRB) or (BLVRA)
   Evidence: PMID 12456881, 7656592, 8117274

3. bilirubin di-glucuronide production
   mono(glucosyluronic acid)bilirubin(2-) + UDP-D-glucuronate → bis(beta-glucosyluronate)bilirubin + UDP  (endoplasmic reticulum)
   Genes: UGT1A8
   Evidence: PMID 6806320, 19880533
   Note: production of bilirubin-di-glucuronide in the enterocyte. It is then released into the lumen. Closed in the default model.